Phenylpropanoid biosynthesis in Helicobacter cinaedi CCUG 18818 = ATCC BAA-847
Subsystem of 1206745.3 (emmamglass/PATHGENN), a genome-scale metabolic model of Helicobacter cinaedi CCUG 18818 = ATCC BAA-847. It holds 3 reactions and 2 genes.
The model file names no subsystems; reactions are grouped by the subsystem or pathway that their identifiers have in BiGG, VMH, KEGG or MetaCyc, so a group may be only a fragment of its pathway.
Identifiers like hcb:HCBAA847_0947 are KEGG genes, often of other species, which seem to stand in for this genome's matching genes.

- 4-Coumarate + H+ => 4-Vinylphenol + CO2 in the cytosol. phenylacrylic acid decarboxylase (EC 4.1.1.-), encoded by hcb:HCBAA847_0947.
- Caffeate + H+ => 3,4-Dihydroxystyrene + CO2 in the cytosol. rxn02415 (EC 4.1.1.-), encoded by hcb:HCBAA847_0947.
- 5-Hydroxyferuloyl-CoA + S-Adenosyl-L-methionine <=> Sinapoyl-CoA + S-Adenosyl-homocysteine + H+ in the cytosol. S-Adenosyl-L-Methionine:Caffeoyl-Coa 3-O-Methyltransferase (EC 2.1.1.104), encoded by cff:CFF8240_1591.

Genes: hcb:HCBAA847_0947, cff:CFF8240_1591